Pathway: Phenylalanine, tyrosine and tryptophan biosynthesis - Novosphingobium sp. P6W
KEGG pathway nov00400
Organism: Novosphingobium sp. P6W (Prokaryotes > Bacteria > Alphaproteobacteria > Novosphingobium)
The steps and any description are KEGG's general ones. This genome's genes are matched to them by orthology.
Class: Metabolism > Amino acid metabolism

Shikimate pathway, phosphoenolpyruvate + erythrose-4P => chorismate (module M00022, complete in this genome):
Step 1: Phosphoenolpyruvate + D-Erythrose 4-phosphate => 2-Dehydro-3-deoxy-D-arabino-heptonate 7-phosphate. Phosphoenolpyruvate + D-Erythrose 4-phosphate + H2O <=> 2-Dehydro-3-deoxy-D-arabino-heptonate 7-phosphate + Orthophosphate (R01826, EC 2.5.1.54). Catalysed by 3-deoxy-7-phosphoheptulonate synthase: TQ38_006605.
Step 2: 2-Dehydro-3-deoxy-D-arabino-heptonate 7-phosphate => 3-Dehydroquinate. 2-Dehydro-3-deoxy-D-arabino-heptonate 7-phosphate <=> 3-Dehydroquinate + Orthophosphate (R03083, EC 4.2.3.4). Catalysed by 3-dehydroquinate synthase: TQ38_007340.
Step 3: 3-Dehydroquinate <=> 3-Dehydroshikimate. 3-Dehydroquinate <=> 3-Dehydroshikimate + H2O (R03084, EC 4.2.1.10). Catalysed by 3-dehydroquinate dehydratase II: aroQ (TQ38_007200).
Step 4: 3-Dehydroshikimate <=> Shikimate. Shikimate + NADP+ <=> 3-Dehydroshikimate + NADPH + H+ (R02413, EC 1.1.1.25). Catalysed by shikimate dehydrogenase: aroE (TQ38_000640), TQ38_024060.
Step 5: Shikimate => Shikimate 3-phosphate. ATP + Shikimate <=> ADP + Shikimate 3-phosphate (R02412, EC 2.7.1.71). Catalysed by shikimate kinase: TQ38_007345.
Step 6: Shikimate 3-phosphate <=> 5-O-(1-Carboxyvinyl)-3-phosphoshikimate. Phosphoenolpyruvate + Shikimate 3-phosphate <=> Orthophosphate + 5-O-(1-Carboxyvinyl)-3-phosphoshikimate (R03460, EC 2.5.1.19). Catalysed by 3-phosphoshikimate 1-carboxyvinyltransferase: aroA (TQ38_012235).
Step 7: 5-O-(1-Carboxyvinyl)-3-phosphoshikimate => Chorismate. 5-O-(1-Carboxyvinyl)-3-phosphoshikimate <=> Chorismate + Orthophosphate (R01714, EC 4.2.3.5). Catalysed by chorismate synthase: TQ38_002810.

Tryptophan biosynthesis, chorismate => tryptophan (module M00023, complete in this genome):
Step 1: Chorismate => Anthranilate. Chorismate + Ammonia <=> Anthranilate + Pyruvate + H2O (R00985, EC 4.1.3.27). Catalysed by anthranilate synthase component I: trpE (TQ38_008400); anthranilate synthase component II: TQ38_008385. Alternatively: Chorismate + L-Glutamine <=> Anthranilate + Pyruvate + L-Glutamate (R00986, EC 4.1.3.27). Catalysed by anthranilate synthase component I: trpE; anthranilate synthase component II: TQ38_008385.
Step 2: Anthranilate <=> N-(5-Phospho-D-ribosyl)anthranilate. N-(5-Phospho-D-ribosyl)anthranilate + Diphosphate <=> Anthranilate + 5-Phospho-alpha-D-ribose 1-diphosphate (R01073, EC 2.4.2.18). Catalysed by anthranilate phosphoribosyltransferase: trpD (TQ38_008380).
Step 3: N-(5-Phospho-D-ribosyl)anthranilate <=> 1-(2-Carboxyphenylamino)-1-deoxy-D-ribulose 5-phosphate (R03509, EC 5.3.1.24). Catalysed by phosphoribosylanthranilate isomerase: TQ38_012355.
Step 4: 1-(2-Carboxyphenylamino)-1-deoxy-D-ribulose 5-phosphate <=> Indoleglycerol phosphate. 1-(2-Carboxyphenylamino)-1-deoxy-D-ribulose 5-phosphate <=> Indoleglycerol phosphate + CO2 + H2O (R03508, EC 4.1.1.48). Catalysed by indole-3-glycerol phosphate synthase: TQ38_008375.
Step 5: Indoleglycerol phosphate <=> L-Tryptophan. L-Serine + Indoleglycerol phosphate <=> L-Tryptophan + D-Glyceraldehyde 3-phosphate + H2O (R02722, EC 4.2.1.20). Catalysed by tryptophan synthase alpha chain: TQ38_012375; tryptophan synthase beta chain: trpB (TQ38_008535), trpB (TQ38_012365).

Phenylalanine biosynthesis, chorismate => phenylpyruvate => phenylalanine (module M00024, complete in this genome):
Step 1: Chorismate <=> Prephenate (R01715, EC 5.4.99.5). Catalysed by chorismate mutase: TQ38_007050.
Step 2: Prephenate => Phenylpyruvate. Prephenate <=> Phenylpyruvate + H2O + CO2 (R01373, EC 4.2.1.51). Catalysed by prephenate dehydratase: TQ38_001640.
Step 3: Phenylpyruvate <=> L-Phenylalanine. L-Phenylalanine + 2-Oxoglutarate <=> Phenylpyruvate + L-Glutamate (R00694, EC 2.6.1.1, 2.6.1.57, 2.6.1.9). Catalysed by aspartate aminotransferase: TQ38_015865; histidinol-phosphate aminotransferase: TQ38_014595; aromatic-amino-acid transaminase: TQ38_012910.

Tyrosine biosynthesis, chorismate => arogenate => tyrosine (module M00040, complete in this genome):
Step 1: Chorismate <=> Prephenate. Reaction R01715 (TQ38_007050), as in step 1 of module M00024.
Step 2: Prephenate => L-Arogenate. Oxaloacetate + L-Arogenate <=> L-Aspartate + Prephenate (R01731, EC 2.6.1.57). Catalysed by aromatic-amino-acid transaminase: TQ38_012910.
Step 3: L-Arogenate => L-Tyrosine. L-Arogenate + NAD+ <=> L-Tyrosine + CO2 + NADH + H+ (R00732, EC 1.3.1.43). Catalysed by cyclohexadieny/prephenate dehydrogenase: TQ38_014600.

Tyrosine biosynthesis, chorismate => HPP => tyrosine (module M00025, partly present):
Step 1: Chorismate <=> Prephenate. Reaction R01715 (TQ38_007050), as in step 1 of module M00024.
Step 2: Prephenate <=> 3-(4-Hydroxyphenyl)pyruvate. Prephenate + NAD+ <=> 3-(4-Hydroxyphenyl)pyruvate + CO2 + NADH + H+ (R01728, EC 1.3.1.12). Catalysed by cyclohexadieny/prephenate dehydrogenase: TQ38_014600.
Step 3: 3-(4-Hydroxyphenyl)pyruvate <=> L-Tyrosine. L-Tyrosine + 2-Oxoglutarate <=> 3-(4-Hydroxyphenyl)pyruvate + L-Glutamate (R00734, EC 2.6.1.1, 2.6.1.57, 2.6.1.9). Catalysed by aspartate aminotransferase: TQ38_015865; histidinol-phosphate aminotransferase: TQ38_014595; aromatic-amino-acid transaminase: TQ38_012910.

Further reactions:
- L-Arogenate => L-Phenylalanine. L-Arogenate <=> L-Phenylalanine + H2O + CO2 (R00691, EC 4.2.1.51). Catalysed by prephenate dehydratase: TQ38_001640.
- Shikimate <=> 3-Dehydroshikimate. Shikimate + PQQ <=> 3-Dehydroshikimate + PQQH2 (R02415, EC 1.1.5.8). Catalysed by quinate dehydrogenase (quinone): TQ38_025290.
- Indoleglycerol phosphate <=> Indole. Indoleglycerol phosphate <=> Indole + D-Glyceraldehyde 3-phosphate (R02340, EC 4.2.1.20). Catalysed by tryptophan synthase alpha chain: TQ38_012375; tryptophan synthase beta chain: trpB.
- Indole => L-Tryptophan. L-Serine + Indole <=> L-Tryptophan + H2O (R00674, EC 4.2.1.20). Catalysed by tryptophan synthase alpha chain: TQ38_012375; tryptophan synthase beta chain: trpB.
- L-Phenylalanine => L-Tyrosine. Tetrahydrobiopterin + L-Phenylalanine + Oxygen <=> Dihydrobiopterin + L-Tyrosine + H2O (R01795, EC 1.14.16.1). Catalysed by phenylalanine-4-hydroxylase: TQ38_014180.
- Quinate <=> 3-Dehydroquinate. Quinate + PQQ <=> PQQH2 + 3-Dehydroquinate (R01873, EC 1.1.5.8). Catalysed by quinate dehydrogenase (quinone): TQ38_025290.

Compounds on the reference map, across all species:
Phosphoenolpyruvate; L-Tryptophan; L-Phenylalanine; L-Tyrosine; Anthranilate; 5-Phospho-alpha-D-ribose 1-diphosphate; Phenylpyruvate; 3,4-Dihydroxybenzoate; Chorismate; Prephenate; D-Erythrose 4-phosphate; Quinate; D-Fructose 1,6-bisphosphate; L-Aspartate 4-semialdehyde; Indole; Shikimate; 3-Hydroxybenzoate; L-Arogenate; 3-Dehydroquinate; D-Fructose 1-phosphate; 3-(4-Hydroxyphenyl)pyruvate; 5-O-(1-Carboxyvinyl)-3-phosphoshikimate; 1-(2-Carboxyphenylamino)-1-deoxy-D-ribulose 5-phosphate; 3-Dehydroshikimate; Shikimate 3-phosphate; Indoleglycerol phosphate; N-(5-Phospho-D-ribosyl)anthranilate; 2-Dehydro-3-deoxy-D-arabino-heptonate 7-phosphate; 6-Deoxy-5-ketofructose 1-phosphate; 2-Amino-3,7-dideoxy-D-threo-hept-6-ulosonic acid; L-Homophenylalanine; 2-Oxo-4-phenylbutyric acid; 2-Benzylmalic acid; 3-Benzylmalic acid; (4R,5R)-4,5-Dihydroxycyclohexa-1(6),2-diene-1-carboxylate

Modules complete in this genome:
- Shikimate pathway, phosphoenolpyruvate + erythrose-4P => chorismate (M00022)
- Tryptophan biosynthesis, chorismate => tryptophan (M00023)
- Phenylalanine biosynthesis, chorismate => phenylpyruvate => phenylalanine (M00024)
- Tyrosine biosynthesis, chorismate => arogenate => tyrosine (M00040)

Related pathways:
- Glycolysis / Gluconeogenesis; Pentose phosphate pathway; Ubiquinone and other terpenoid-quinone biosynthesis; Tyrosine metabolism; Phenylalanine metabolism; Benzoate degradation; Tryptophan metabolism; Carbon fixation by Calvin cycle; Folate biosynthesis
